One subsystem of Automatically generated from KEGG database (eljungqvist/eciGEL), a genome-scale metabolic model of an organism or community that the file does not name: 4 reactions and 1 gene.

- Citrate -> H2O + cis-Aconitate in the cytosol. citrate hydro-lyase (cis-aconitate-forming) (EC 4.2.1.3), encoded by IB49_16985. Included by getKEGGModelForOrganism (using HMMs)
- H2O + cis-Aconitate -> Citrate in the cytosol. citrate hydro-lyase (cis-aconitate-forming) (reversible) (EC 4.2.1.3), encoded by IB49_16985. Included by getKEGGModelForOrganism (using HMMs)
- H2O + cis-Aconitate -> Isocitrate in the cytosol. isocitrate hydro-lyase (cis-aconitate-forming) (reversible) (EC 4.2.1.3), encoded by IB49_16985. Included by getKEGGModelForOrganism (using HMMs)
- Isocitrate -> H2O + cis-Aconitate in the cytosol. isocitrate hydro-lyase (cis-aconitate-forming) (EC 4.2.1.3), encoded by IB49_16985. Included by getKEGGModelForOrganism (using HMMs)

Subsystem: Citrate cycle (TCA cycle), Glyoxylate and dicarboxylate metabolism, Carbon fixation pathways in prokaryotes